Cardiolipin Biosynthesis CL(11:0/i-17:0/i-18:0/25:0) (SMP0188519)

Organism: Homo sapiens
Category: Metabolite Pathway / Metabolic

Summary
Cardiolipin (CL) is an important component of the inner mitochondrial membrane where it constitutes about 20% of the total lipid composition. It is essential for the optimal function of numerous enzymes that are involved in mitochondrial energy metabolism (Wikipedia). Cardiolipin biosynthesis occurs mainly in the mitochondria, but there also exists an alternative synthesis route for CDP-diacylglycerol that takes place in the endoplasmic reticulum. This second route may supplement this pathway. All membrane-localized enzymes are coloured dark green in the image. First, dihydroxyacetone phosphate (or glycerone phosphate) from glycolysis is used by the cytosolic enzyme glycerol-3-phosphate dehydrogenase [NAD(+)] to synthesize sn-glycerol 3-phosphate. Second, the mitochondrial outer membrane enzyme glycerol-3-phosphate acyltransferase esterifies an acyl-group to the sn-1 position of sn-glycerol 3-phosphate to form 1-acyl-sn-glycerol 3-phosphate (lysophosphatidic acid or LPA). Third, the enzyme 1-acyl-sn-glycerol-3-phosphate acyltransferase converts LPA into phosphatidic acid (PA or 1,2-diacyl-sn-glycerol 3-phosphate) by esterifying an acyl-group to the sn-2 position of the glycerol backbone. PA is then transferred to the inner mitochondrial membrane to continue cardiolipin synthesis. Fourth, magnesium-dependent phosphatidate cytidylyltransferase catalyzes the conversion of PA into CDP-diacylglycerol. Fifth, CDP-diacylglycerol--glycerol-3-phosphate 3-phosphatidyltransferase synthesizes phosphatidylglycerophosphate (PGP). Sixth, phosphatidylglycerophosphatase and protein-tyrosine phosphatase dephosphorylates PGP to form phosphatidylglycerol (PG). Last, cardiolipin synthase catalyzes the synthesis of cardiolipin by transferring a phosphatidyl group from a second CDP-diacylglycerol to PG. It requires a divalent metal cation cofactor.

References
PMID 16678169, PMID 21173190, PMID 22409430, PMID 18238778, PMID 24549054, PMID 7772607, PMID 14702039, PMID 17974005